Transport, lysosomal in Mus musculus
Subsystem of Mus musculus (BaloniLab/iMiceBrain), a genome-scale metabolic model of Mus musculus. It holds 88 reactions and 26 genes.

1. 5-glutamyl-10FTHF transport, lysosomal (10FTHF5GLUtl)
   10-Formyltetrahydrofolate-[Glu](5) [cytoplasm] -> 10-Formyltetrahydrofolate-[Glu](5) [lysosome]

2. 6-glutamyl-10FTHF transport, lysosomal (10FTHF6GLUtl)
   10-Formyltetrahydrofolate-[Glu](6) [cytoplasm] -> 10-Formyltetrahydrofolate-[Glu](6) [lysosome]

3. 7-glutamyl-10FTHF transport, lysosomal (10FTHF7GLUtl)
   10-Formyltetrahydrofolate-[Glu](7) [cytoplasm] -> 10-Formyltetrahydrofolate-[Glu](7) [lysosome]

4. 10-Formyltetrahydrofolate lysosomal transport via diffusion (10FTHFtl)
   10-Formyltetrahydrofolate [cytoplasm] <-> 10-Formyltetrahydrofolate [lysosome]

5. 5-glutamyl-DHF transport, lysosomal (5DHFtl)
   Pentaglutamyl Folate (Dhf) [cytoplasm] -> Pentaglutamyl Folate (Dhf) [lysosome]

6. 5-glutamyl-THF transport, lysosomal (5THFtl)
   Pentaglutamyl Folate (Thf) [cytoplasm] -> Pentaglutamyl Folate (Thf) [lysosome]

7. 6-glutamyl-DHF transport, lysosomal (6DHFtl)
   Hexaglutamyl Folate (Dhf) [cytoplasm] -> Hexaglutamyl Folate (Dhf) [lysosome]

8. 6-glutamyl-THF transport, lysosomal (6THFtl)
   Hexaglutamyl Folate (Thf) [cytoplasm] -> Hexaglutamyl Folate (Thf) [lysosome]

9. 7-glutamyl-DHF transport, lysosomal (7DHFtl)
   Heptaglutamyl Folate (Dhf) [cytoplasm] -> Heptaglutamyl Folate (Dhf) [lysosome]

10. 7-glutamyl-THF transport, lysosomal (7THFtl)
   Heptaglutamyl Folate (Thf) [cytoplasm] -> Heptaglutamyl Folate (Thf) [lysosome]

11. 4-aminobutyrate reversible transport in via proton symport (lysosome) (ABUTt2rL)
   4-Aminobutanoate [lysosome] + H+ [lysosome] <-> H+ [cytoplasm] + 4-Aminobutanoate [cytoplasm]
   Genes: Slc36a1

12. Acgagbside hs intracellular transport (ACGAGBSIDEtl)
   Alpha-GalNac-Globoside [cytoplasm] <-> Alpha-GalNac-Globoside [lysosome]

13. N-acetyl-galactosamine lysosomal efflux (ACGALtly)
   N-Acetyl-D-Galactosamine [lysosome] -> N-Acetyl-D-Galactosamine [cytoplasm]

14. N-acetyl-glucosamine lysosomal efflux (ACGAMtly)
   N-Acetyl-D-Glucosamine [lysosome] -> N-Acetyl-D-Glucosamine [cytoplasm]

15. Acgbgbside hs intracellular transport (ACGBGBSIDEtl)
   Beta-GalNac-Globoside [cytoplasm] <-> Beta-GalNac-Globoside [lysosome]

16. N-acetylneuraminate transport into lysososme (ACNAMlt)
   H+ [cytoplasm] + N-Acetylneuraminate [cytoplasm] <-> H+ [lysosome] + N-Acetylneuraminate [lysosome]
   Genes: Slc17a5

17. Adenosine facilated transport from lysosome (ADNtl)
   Adenosine [lysosome] <-> Adenosine [cytoplasm]
   Genes: Slc29a3

18. Choline phosphate intracellular transport (CHOLPtl)
   Choline Phosphate [cytoplasm] <-> Choline Phosphate [lysosome]

19. CoA transport in lysosome via diffusion (COAtl)
   CoA [cytoplasm] <-> CoA [lysosome]

20. Chondroitin sulfate A transport, extracellular to lysosome (CSPG_Atly)
   Chondroitin Sulfate A (GalNac4S-Glca) Proteoglycan [extracellular] -> Chondroitin Sulfate A (GalNac4S-Glca) Proteoglycan [lysosome]

21. Chondroitin sulfate B transport, extracellular to lysosome (CSPG_Btly)
   Chondroitin Sulfate B / Dermatan Sulfate (Idoa2S-GalNac4S) Proteoglycan [extracellular] -> Chondroitin Sulfate B / Dermatan Sulfate (Idoa2S-GalNac4S) Proteoglycan [lysosome]

22. Chondroitin sulfate C transport, extracellular to lysosome (CSPG_Ctly)
   Chondroitin Sulfate C (GalNac6S-Glca) Proteoglycan [extracellular] -> Chondroitin Sulfate C (GalNac6S-Glca) Proteoglycan [lysosome]

23. Chondroitin sulfate D transport, extracellular to lysosome (CSPG_Dtly)
   Chondroitin Sulfate D (GlcNac6S-Glca2S) Proteoglycan [extracellular] -> Chondroitin Sulfate D (GlcNac6S-Glca2S) Proteoglycan [lysosome]

24. Chondroitin sulfate E transport, extracellular to lysosome (CSPG_Etly)
   Chondroitin Sulfate E (GalNac4,6Dis-Glca) Proteoglycan [extracellular] -> Chondroitin Sulfate E (GalNac4,6Dis-Glca) Proteoglycan [lysosome]

25. Cytidine facilated transport from lysosome (CYTDtl)
   Cytidine [lysosome] <-> Cytidine [cytoplasm]
   Genes: Slc29a3

26. Dihydrofolate reversible lysosomal transport (DHFtl)
   7,8-Dihydrofolate [cytoplasm] <-> 7,8-Dihydrofolate [lysosome]

27. Digalside hs intracellular transport (DIGALSIDEtl)
   Digalactosylceramide [cytoplasm] <-> Digalactosylceramide [lysosome]

28. Dephospho-CoA transport from lysosome via diffusion (DPCOAtl)
   Dephospho Coenzyme A [lysosome] <-> Dephospho Coenzyme A [cytoplasm]

29. L-fucose efflux from lysosome (FUCtly)
   L-Fucose [lysosome] -> L-Fucose [cytoplasm]

30. Galgluside hs intracellular transport (GALGLUSIDEtl)
   Galactosyl Glucosyl Ceramide [cytoplasm] <-> Galactosyl Glucosyl Ceramide [lysosome]

31. Galactocerebroside intracellular transport (GALSIDEtl)
   D-Galactosyl-N-Acylsphingosine [cytoplasm] <-> D-Galactosyl-N-Acylsphingosine [lysosome]

32. Galactose efflux from lysosome (GALtly)
   D-Galactose [lysosome] -> D-Galactose [cytoplasm]

33. Globoside intracellular transport (GBSIDEtl)
   Globoside [cytoplasm] <-> Globoside [lysosome]

34. Glucose efflux from lysosome (GLCtly)
   D-Glucose [lysosome] -> D-Glucose [cytoplasm]

35. Glucuronate transport into lysososme (GLCURtly)
   H+ [cytoplasm] + D-Glucuronate [cytoplasm] <-> H+ [lysosome] + D-Glucuronate [lysosome]
   Genes: Slc17a5

36. Glutamate transport, lysosomal (GLUt7l)
   L-Glutamate [lysosome] -> L-Glutamate [cytoplasm]

37. Guanosine facilated transport from lysosome (GSNtl)
   Guanosine [lysosome] <-> Guanosine [cytoplasm]
   Genes: Slc29a3

38. H2O transport, lysosomal (H2Otly)
   H2O [cytoplasm] <-> H2O [lysosome]

39. Hyaluronan transport, extracellular to lysosome (HAtly), EC 3.2.1.35
   Hyaluronan [extracellular] -> Hyaluronan [lysosome]

40. Heparan sulfate transport, extracellular to lysosome (HSPGtly)
   Heparan Sulfate Proteoglycan [extracellular] -> Heparan Sulfate Proteoglycan [lysosome]

41. Iduronate transport into lysososme (IDOURtly)
   H+ [cytoplasm] + L-Iduronate [cytoplasm] <-> H+ [lysosome] + L-Iduronate [lysosome]
   Genes: Slc17a5

42. Keratan sulfate II (core 2) transport, extracellular to lysosome (KSII_CORE2tly)
   Keratan Sulfate Ii (Core 2-Linked) [extracellular] -> Keratan Sulfate Ii (Core 2-Linked) [lysosome]

43. Keratan sulfate II (core 4) transport, extracellular to lysosome (KSII_CORE4tly)
   Keratan Sulfate Ii (Core 4-Linked) [extracellular] -> Keratan Sulfate Ii (Core 4-Linked) [lysosome]

44. Keratan sulfate I transport, extracellular to lysosome (KSItly)
   Keratan Sulfate I [extracellular] -> Keratan Sulfate I [lysosome]

45. Mannose efflux from lysosome (MANtly)
   D-Mannose [lysosome] -> D-Mannose [cytoplasm]

46. N2m2nmasn transport, extracellular to lysosome (N2M2NMASNtly)
   N-Acetyl-Beta-D-Glucosaminyl-1,2-Alpha-D-Mannosyl-1,3-(N-Acetyl-Beta-D-Glucosaminyl-1,2-Alpha-D-Mannosyl-1,6)-(N-Acetyl-Beta-D-Glucosaminyl-1,4)-Beta-D-Mannosyl-1,4-N-Acetyl-Beta-D-Glucosaminyl-R [extracellular] -> N-Acetyl-Beta-D-Glucosaminyl-1,2-Alpha-D-Mannosyl-1,3-(N-Acetyl-Beta-D-Glucosaminyl-1,2-Alpha-D-Mannosyl-1,6)-(N-Acetyl-Beta-D-Glucosaminyl-1,4)-Beta-D-Mannosyl-1,4-N-Acetyl-Beta-D-Glucosaminyl-R [lysosome]

47. Fatty acid intracellular transport (Rtotaltl)
   R Total [cytoplasm] <-> R Total [lysosome]

48. S2l2fn2m2masn transport, extracellular to lysosome (S2L2FN2M2MASNtly)
   Pa6 [extracellular] -> Pa6 [lysosome]

49. S2l2n2m2masn transport, extracellular to lysosome (S2L2N2M2MASNtly)
   De-Fuc Form Of Pa6 [extracellular] -> De-Fuc Form Of Pa6 [lysosome]

50. Sgalside hs intracellular transport (SGALSIDEtl)
   Sulfatide Galactocerebroside [cytoplasm] <-> Sulfatide Galactocerebroside [lysosome]

51. Sulfate transport (lysosome) (SO4tl)
   Sulfate [lysosome] <-> Sulfate [cytoplasm]

52. Sphingosine intracellular transport (SPHINGStl)
   Sphingosine [cytoplasm] <-> Sphingosine [lysosome]

53. Sphingomyelin intracellular transport (SPHMYLNtl)
   Sphingomyelin [cytoplasm] <-> Sphingomyelin [lysosome]

54. 5,6,7,8-Tetrahydrofolate transport, diffusion, lysosomal (THFtl)
   5,6,7,8-Tetrahydrofolate [cytoplasm] <-> 5,6,7,8-Tetrahydrofolate [lysosome]

55. Thymidine facilated transport from lysosome (THYMDtl)
   Thymidine [lysosome] <-> Thymidine [cytoplasm]
   Genes: Slc29a3

56. Udpacgal intracellular transport (UDPACGALtl)
   Uridine-5'-Diphosphate-N-Acetyl-D-Galactosamine [cytoplasm] <-> Uridine-5'-Diphosphate-N-Acetyl-D-Galactosamine [lysosome]

57. Udp intracellular transport (UDPtl)
   Uridine Diphosphate [cytoplasm] <-> Uridine Diphosphate [lysosome]

58. Uridine facilated transport from lysosome (Uritl)
   Uridine [lysosome] <-> Uridine [cytoplasm]
   Genes: Slc29a3

59. Xylose efflux from lysosome (XYLtly)
   Aldehydo-D-Xylose [lysosome] -> Aldehydo-D-Xylose [cytoplasm]

60. Solute carrier family 27 (fatty acid transporter), member 5 TCDB:4.C.1.1.5 TCDB:4.C.1.1.8 (r0984)
   Stearidonic Acid C18:4, N-3 [lysosome] <-> Stearidonic Acid C18:4, N-3 [cytoplasm]
   Genes: Slc27a5

61. Vesicular transport (r0987)
   Linoleate [lysosome] <-> Linoleate [cytoplasm]

62. Vesicular transport (r1052)
   Cholesterol [lysosome] -> Cholesterol [cytoplasm]

63. Facilitated diffusion (r1150)
   Orthophosphate [lysosome] -> Orthophosphate [cytoplasm]

64. Vesicular transport (r1298)
   Gamma-Linolenate [lysosome] -> Gamma-Linolenate [endoplasmic_reticulum]

65. Vesicular transport (r1304)
   Hexadecenoate (N-C16:1) [cytoplasm] -> Hexadecenoate (N-C16:1) [lysosome]

66. Vesicular transport (r1365)
   Alpha-Linolenate [cytoplasm] -> Alpha-Linolenate [lysosome]

67. Vesicular transport (r1364)
   Alpha-Linolenate [lysosome] -> Alpha-Linolenate [endoplasmic_reticulum]

68. Intracellular Transport of 1-Gamma-Linolenoyl-Cholesterol, Cholesterol-Ester (18:3, Delta 6, 9, 12) (XOLEST183tl)
   1-Gamma-Linolenoyl-Cholesterol, Cholesterol-Ester (18:3, Delta 6, 9, 12) [cytoplasm] <-> 1-Gamma-Linolenoyl-Cholesterol, Cholesterol-Ester (18:3, Delta 6, 9, 12) [lysosome]

69. Intracellular Transport of 1-Linoleoyl-Cholesterol, Cholesterol-Ester (18:2, Delta 9, 12) (XOLEST182tl)
   1-Linoleoyl-Cholesterol, Cholesterol-Ester (18:2, Delta 9, 12) [cytoplasm] <-> 1-Linoleoyl-Cholesterol, Cholesterol-Ester (18:2, Delta 9, 12) [lysosome]

70. Intracellular Transport of 1-Timnodnoyl-Cholesterol, Cholesterol-Ester (20:5, Delta 5, 8, 11, 14, 17) (XOLEST205tl)
   1-Timnodnoyl-Cholesterol, Cholesterol-Ester (20:5, Delta 5,8,11,14,17) [cytoplasm] <-> 1-Timnodnoyl-Cholesterol, Cholesterol-Ester (20:5, Delta 5,8,11,14,17) [lysosome]

71. Intracellular Transport of Timnodonic Acid (TMNDNCtl)
   Timnodonic Acid C20:5, N-3 [lysosome] <-> Timnodonic Acid C20:5, N-3 [cytoplasm]

72. Intracellular Transport of Cholesteryl Docosahexanoate, Cholesterol-Ester (22:6, Delta 4, 7, 10, 13, 16, 19) (XOLEST226tl)
   Cholesteryl Docosahexanoate, Cholesterol-Ester (22:6, Delta 4,7,10,13,16,19) [cytoplasm] <-> Cholesteryl Docosahexanoate, Cholesterol-Ester (22:6, Delta 4,7,10,13,16,19) [lysosome]

73. Intracellular Transport of Cervonic Acid, C22:6 N-3 (CRVNCtl)
   Cervonic Acid, C22:6 N-3 [lysosome] <-> Cervonic Acid, C22:6 N-3 [cytoplasm]

74. Trihexosyl Ceramide Transport, Lysosomal (THCRMtl)
   Trihexosyl Ceramide [cytoplasm] -> Trihexosyl Ceramide [lysosome]

75. Transport of Gd1B (GD1Btl)
   Gd1B [cytoplasm] <-> Gd1B [lysosome]

76. Transport of Gd3, Lysosomal (GD3tlc)
   Gd3 [lysosome] -> Gd3 [cytoplasm]

77. HMR 0769 (HMR_0769)
   D-Glucosyl-N-Acylsphingosine [cytoplasm] <-> D-Glucosyl-N-Acylsphingosine [lysosome]

78. HMR 0831 (HMR_0831)
   Ganglioside Gm1 [cytoplasm] <-> Ganglioside Gm1 [lysosome]

79. HMR 0913 (HMR_0913)
   Psychosine [cytoplasm] <-> Psychosine [lysosome]

80. HMR 3597 (HMR_3597)
   Cholesterol Ester [lysosome] -> Cholesterol Ester [endoplasmic_reticulum]

81. HMR 7711 (HMR_7711)
   AMP [cytoplasm] <-> AMP [lysosome]

82. HMR 7715 (HMR_7715)
   Uridine-5'-Monophosphate [cytoplasm] <-> Uridine-5'-Monophosphate [lysosome]

83. HMR 7720 (HMR_7720)
   Cytidine 5'-Monophosphate [cytoplasm] <-> Cytidine 5'-Monophosphate [lysosome]

84. HMR 7724 (HMR_7724)
   Deoxythymidine-5'-Phosphate [cytoplasm] <-> Deoxythymidine-5'-Phosphate [lysosome]

85. HMR 7727 (HMR_7727)
   Guanosine-5'-Monophosphate [cytoplasm] <-> Guanosine-5'-Monophosphate [lysosome]

86. HMR 8588 (HMR_8588)
   Maltose [cytoplasm] <-> Maltose [lysosome]

87. HMR 8590 (HMR_8590)
   Maltotriose [cytoplasm] <-> Maltotriose [lysosome]

88. V-Type ATPase, H+ Transporting, Lysosomal (ATPasel_1)
   H2O [cytoplasm] + ATP [cytoplasm] -> ADP [cytoplasm] + Orthophosphate [cytoplasm] + H+ [lysosome]
   Genes: ((Atp6v0a4 and Atp6v0b and Atp6v0c and Atp6v0e and Atp6v0d2) or (Atp6v0a4 and Atp6v0b and Atp6v0c and Atp6v0e and Atp6v0d1) or (Atp6v0b and Atp6v0c and Atp6v0e and Atp6v0a1 and Atp6v0d2) or (Atp6v0b and Atp6v0c and Atp6v0e and Atp6v0a1 and Atp6v0d1) or (Atp6v0b and Atp6v0c and Atp6v0e and Atp6v0a4 and Atp6v0d2) or (Atp6v0b and Atp6v0c and Atp6v0e and Tcirg1 and Atp6v0d1) or (Atp6v0b and Atp6v0c and Atp6v0e and Atp6v0d2 and Atp6v0a4) or (Atp6v0b and Atp6v0c and Atp6v0e and Atp6v0d1 and Atp6v0a2) or (Atp6v0b and Atp6v0c and Atp6v0e and Tcirg1 and Atp6v0d2) or (Atp6v0b and Atp6v0c and Atp6v0e and Atp6v0a4 and Atp6v0d1) or (Atp6v0b and Atp6v0c and Atp6v0e and Atp6v0d2 and Atp6v0a2) or (Atp6v0b and Atp6v0c and Atp6v0e and Atp6v0d1 and Atp6v0a4)) and ((Atp6v1d and Atp6v1f and Atp6v1e1 and Atp6v1c2 and Atp6v1a and Atp6v1h and Atp6v1g1 and Atp6v1b2) or (Atp6v1d and Atp6v1f and Atp6v1g3 and Atp6v1c2 and Atp6v1b1 and Atp6v1e2 and Atp6v1h and Atp6v1a) or (Atp6v1d and Atp6v1h and Atp6v1f and Atp6v1g2 and Atp6v1e2 and Atp6v1a and Atp6v1b2 and Atp6v1c1) or (Atp6v1d and Atp6v1f and Atp6v1c2 and Atp6v1g2 and Atp6v1a and Atp6v1e2 and Atp6v1h and Atp6v1b2) or (Atp6v1d and Atp6v1f and Atp6v1g2 and Atp6v1h and Atp6v1e1 and Atp6v1c1 and Atp6v1a and Atp6v1b2) or (Atp6v1d and Atp6v1h and Atp6v1f and Atp6v1g2 and Atp6v1e1 and Atp6v1a and Atp6v1c1 and Atp6v1b2) or (Atp6v1d and Atp6v1h and Atp6v1f and Atp6v1g3 and Atp6v1e1 and Atp6v1b1 and Atp6v1a and Atp6v1c1) or (Atp6v1d and Atp6v1f and Atp6v1c2 and Atp6v1e2 and Atp6v1g3 and Atp6v1h and Atp6v1a and Atp6v1b2) or (Atp6v1d and Atp6v1f and Atp6v1g3 and Atp6v1e1 and Atp6v1b1 and Atp6v1a and Atp6v1h and Atp6v1c1) or (Atp6v1d and Atp6v1f and Atp6v1h and Atp6v1e1 and Atp6v1c2 and Atp6v1g2 and Atp6v1b1 and Atp6v1a) or (Atp6v1d and Atp6v1f and Atp6v1g2 and Atp6v1c1 and Atp6v1a and Atp6v1e2 and Atp6v1h and Atp6v1b2) or (Atp6v1d and Atp6v1h and Atp6v1f and Atp6v1a and Atp6v1e2 and Atp6v1g1 and Atp6v1c1 and Atp6v1b2) or (Atp6v1d and Atp6v1h and Atp6v1f and Atp6v1g2 and Atp6v1c2 and Atp6v1b1 and Atp6v1e2 and Atp6v1a) or (Atp6v1d and Atp6v1f and Atp6v1g2 and Atp6v1b1 and Atp6v1e1 and Atp6v1c1 and Atp6v1a and Atp6v1h) or (Atp6v1d and Atp6v1f and Atp6v1e2 and Atp6v1g3 and Atp6v1h and Atp6v1a and Atp6v1b2 and Atp6v1c1) or (Atp6v1d and Atp6v1h and Atp6v1f and Atp6v1g2 and Atp6v1e2 and Atp6v1c1 and Atp6v1a and Atp6v1b2) or (Atp6v1d and Atp6v1f and Atp6v1h and Atp6v1e1 and Atp6v1b1 and Atp6v1a and Atp6v1g3 and Atp6v1c1) or (Atp6v1d and Atp6v1h and Atp6v1f and Atp6v1g2 and Atp6v1e1 and Atp6v1c1 and Atp6v1b1 and Atp6v1a) or (Atp6v1d and Atp6v1f and Atp6v1e1 and Atp6v1a and Atp6v1h and Atp6v1g3 and Atp6v1c1 and Atp6v1b2) or (Atp6v1d and Atp6v1h and Atp6v1f and Atp6v1g2 and Atp6v1b1 and Atp6v1e2 and Atp6v1c1 and Atp6v1a) or (Atp6v1d and Atp6v1f and Atp6v1g2 and Atp6v1e2 and Atp6v1h and Atp6v1a and Atp6v1b2 and Atp6v1c1) or (Atp6v1d and Atp6v1h and Atp6v1f and Atp6v1b1 and Atp6v1a and Atp6v1e2 and Atp6v1g1 and Atp6v1c1) or (Atp6v1d and Atp6v1f and Atp6v1g3 and Atp6v1c2 and Atp6v1b1 and Atp6v1a and Atp6v1e2 and Atp6v1h) or (Atp6v1d and Atp6v1f and Atp6v1c2 and Atp6v1b1 and Atp6v1e2 and Atp6v1g3 and Atp6v1h and Atp6v1a) or (Atp6v1d and Atp6v1f and Atp6v1g2 and Atp6v1b1 and Atp6v1h and Atp6v1e1 and Atp6v1a and Atp6v1c1) or (Atp6v1d and Atp6v1h and Atp6v1f and Atp6v1g3 and Atp6v1e1 and Atp6v1c1 and Atp6v1a and Atp6v1b2) or (Atp6v1d and Atp6v1h and Atp6v1f and Atp6v1g3 and Atp6v1e2 and Atp6v1a and Atp6v1b2 and Atp6v1c1) or (Atp6v1d and Atp6v1f and Atp6v1g3 and Atp6v1e1 and Atp6v1a and Atp6v1h and Atp6v1c1 and Atp6v1b2) or (Atp6v1d and Atp6v1h and Atp6v1f and Atp6v1b1 and Atp6v1e2 and Atp6v1g3 and Atp6v1c1 and Atp6v1a) or (Atp6v1d and Atp6v1f and Atp6v1e2 and Atp6v1g3 and Atp6v1h and Atp6v1c1 and Atp6v1a and Atp6v1b2) or (Atp6v1d and Atp6v1f and Atp6v1c2 and Atp6v1g2 and Atp6v1b1 and Atp6v1e2 and Atp6v1h and Atp6v1a) or (Atp6v1d and Atp6v1h and Atp6v1f and Atp6v1g3 and Atp6v1e1 and Atp6v1c2 and Atp6v1a and Atp6v1b2) or (Atp6v1d and Atp6v1h and Atp6v1f and Atp6v1c2 and Atp6v1a and Atp6v1e2 and Atp6v1g1 and Atp6v1b2) or (Atp6v1d and Atp6v1f and Atp6v1c1 and Atp6v1g2 and Atp6v1a and Atp6v1e2 and Atp6v1h and Atp6v1b2) or (Atp6v1d and Atp6v1f and Atp6v1g3 and Atp6v1b1 and Atp6v1e2 and Atp6v1h and Atp6v1c1 and Atp6v1a) or (Atp6v1d and Atp6v1h and Atp6v1f and Atp6v1e1 and Atp6v1g2 and Atp6v1b1 and Atp6v1a and Atp6v1c1) or (Atp6v1d and Atp6v1f and Atp6v1h and Atp6v1g3 and Atp6v1e1 and Atp6v1c2 and Atp6v1a and Atp6v1b2) or (Atp6v1d and Atp6v1h and Atp6v1f and Atp6v1e1 and Atp6v1c1 and Atp6v1a and Atp6v1g3 and Atp6v1b2) or (Atp6v1d and Atp6v1f and Atp6v1g2 and Atp6v1h and Atp6v1e1 and Atp6v1a and Atp6v1b2 and Atp6v1c1) or (Atp6v1d and Atp6v1f and Atp6v1g2 and Atp6v1e1 and Atp6v1c1 and Atp6v1a and Atp6v1h and Atp6v1b2) or (Atp6v1d and Atp6v1f and Atp6v1g3 and Atp6v1e1 and Atp6v1c1 and Atp6v1a and Atp6v1h and Atp6v1b2) or (Atp6v1d and Atp6v1f and Atp6v1g3 and Atp6v1e2 and Atp6v1h and Atp6v1c1 and Atp6v1a and Atp6v1b2) or (Atp6v1d and Atp6v1f and Atp6v1e1 and Atp6v1c1 and Atp6v1a and Atp6v1h and Atp6v1g1 and Atp6v1b2) or (Atp6v1d and Atp6v1f and Atp6v1g2 and Atp6v1b1 and Atp6v1h and Atp6v1e1 and Atp6v1c1 and Atp6v1a) or (Atp6v1d and Atp6v1f and Atp6v1e1 and Atp6v1c2 and Atp6v1a and Atp6v1h and Atp6v1g3 and Atp6v1b2) or (Atp6v1d and Atp6v1h and Atp6v1f and Atp6v1e1 and Atp6v1c2 and Atp6v1a and Atp6v1g1 and Atp6v1b2) or (Atp6v1d and Atp6v1f and Atp6v1g3 and Atp6v1b1 and Atp6v1e2 and Atp6v1h and Atp6v1a and Atp6v1c1) or (Atp6v1d and Atp6v1f and Atp6v1h and Atp6v1g3 and Atp6v1e1 and Atp6v1b1 and Atp6v1a and Atp6v1c1) or (Atp6v1d and Atp6v1f and Atp6v1h and Atp6v1e1 and Atp6v1a and Atp6v1g3 and Atp6v1c1 and Atp6v1b2) or (Atp6v1d and Atp6v1f and Atp6v1a and Atp6v1e2 and Atp6v1h and Atp6v1g1 and Atp6v1c1 and Atp6v1b2) or (Atp6v1d and Atp6v1f and Atp6v1g2 and Atp6v1b1 and Atp6v1e2 and Atp6v1h and Atp6v1c1 and Atp6v1a) or (Atp6v1d and Atp6v1f and Atp6v1h and Atp6v1g3 and Atp6v1e1 and Atp6v1c1 and Atp6v1b1 and Atp6v1a) or (Atp6v1d and Atp6v1h and Atp6v1f and Atp6v1e1 and Atp6v1c2 and Atp6v1g2 and Atp6v1a and Atp6v1b2) or (Atp6v1d and Atp6v1f and Atp6v1c2 and Atp6v1a and Atp6v1e2 and Atp6v1h and Atp6v1g1 and Atp6v1b2) or (Atp6v1d and Atp6v1h and Atp6v1f and Atp6v1e1 and Atp6v1c1 and Atp6v1a and Atp6v1g1 and Atp6v1b2) or (Atp6v1d and Atp6v1h and Atp6v1f and Atp6v1b1 and Atp6v1g3 and Atp6v1e1 and Atp6v1c1 and Atp6v1a) or (Atp6v1d and Atp6v1h and Atp6v1f and Atp6v1c1 and Atp6v1b1 and Atp6v1a and Atp6v1e2 and Atp6v1g1) or (Atp6v1d and Atp6v1f and Atp6v1e1 and Atp6v1c2 and Atp6v1b1 and Atp6v1a and Atp6v1h and Atp6v1g3) or (Atp6v1d and Atp6v1h and Atp6v1f and Atp6v1g2 and Atp6v1b1 and Atp6v1e2 and Atp6v1a and Atp6v1c1) or (Atp6v1d and Atp6v1h and Atp6v1f and Atp6v1c2 and Atp6v1b1 and Atp6v1a and Atp6v1e2 and Atp6v1g1) or (Atp6v1d and Atp6v1f and Atp6v1h and Atp6v1e1 and Atp6v1c2 and Atp6v1a and Atp6v1g3 and Atp6v1b2) or (Atp6v1d and Atp6v1f and Atp6v1c2 and Atp6v1a and Atp6v1e2 and Atp6v1h and Atp6v1g3 and Atp6v1b2) or (Atp6v1d and Atp6v1f and Atp6v1g2 and Atp6v1h and Atp6v1e1 and Atp6v1c2 and Atp6v1a and Atp6v1b2) or (Atp6v1d and Atp6v1f and Atp6v1g3 and Atp6v1c2 and Atp6v1a and Atp6v1e2 and Atp6v1h and Atp6v1b2) or (Atp6v1d and Atp6v1f and Atp6v1e1 and Atp6v1c1 and Atp6v1a and Atp6v1h and Atp6v1g3 and Atp6v1b2) or (Atp6v1d and Atp6v1h and Atp6v1f and Atp6v1g3 and Atp6v1b1 and Atp6v1e2 and Atp6v1c1 and Atp6v1a) or (Atp6v1d and Atp6v1f and Atp6v1h and Atp6v1c2 and Atp6v1b1 and Atp6v1a and Atp6v1e2 and Atp6v1g1) or (Atp6v1d and Atp6v1h and Atp6v1f and Atp6v1e2 and Atp6v1g3 and Atp6v1a and Atp6v1b2 and Atp6v1c1) or (Atp6v1d and Atp6v1h and Atp6v1f and Atp6v1c2 and Atp6v1e2 and Atp6v1g3 and Atp6v1a and Atp6v1b2) or (Atp6v1d and Atp6v1f and Atp6v1b1 and Atp6v1g1 and Atp6v1h and Atp6v1e1 and Atp6v1c1 and Atp6v1a) or (Atp6v1d and Atp6v1h and Atp6v1f and Atp6v1e1 and Atp6v1c1 and Atp6v1b1 and Atp6v1a and Atp6v1g1) or (Atp6v1d and Atp6v1f and Atp6v1g2 and Atp6v1b1 and Atp6v1a and Atp6v1e2 and Atp6v1h and Atp6v1c1) or (Atp6v1d and Atp6v1f and Atp6v1h and Atp6v1g3 and Atp6v1e1 and Atp6v1c2 and Atp6v1b1 and Atp6v1a) or (Atp6v1d and Atp6v1f and Atp6v1b1 and Atp6v1g1 and Atp6v1h and Atp6v1e1 and Atp6v1a and Atp6v1c1) or (Atp6v1d and Atp6v1f and Atp6v1g1 and Atp6v1h and Atp6v1e1 and Atp6v1a and Atp6v1b2 and Atp6v1c1) or (Atp6v1d and Atp6v1f and Atp6v1e1 and Atp6v1c2 and Atp6v1b1 and Atp6v1a and Atp6v1h and Atp6v1g1) or (Atp6v1d and Atp6v1h and Atp6v1f and Atp6v1g2 and Atp6v1c2 and Atp6v1e2 and Atp6v1a and Atp6v1b2) or (Atp6v1d and Atp6v1f and Atp6v1e1 and Atp6v1c2 and Atp6v1g2 and Atp6v1b1 and Atp6v1a and Atp6v1h) or (Atp6v1d and Atp6v1f and Atp6v1b1 and Atp6v1e2 and Atp6v1g3 and Atp6v1h and Atp6v1a and Atp6v1c1) or (Atp6v1d and Atp6v1f and Atp6v1b1 and Atp6v1g3 and Atp6v1e1 and Atp6v1c1 and Atp6v1a and Atp6v1h) or (Atp6v1d and Atp6v1h and Atp6v1f and Atp6v1g3 and Atp6v1c2 and Atp6v1b1 and Atp6v1e2 and Atp6v1a) or (Atp6v1d and Atp6v1h and Atp6v1f and Atp6v1e1 and Atp6v1b1 and Atp6v1a and Atp6v1g3 and Atp6v1c1) or (Atp6v1d and Atp6v1h and Atp6v1f and Atp6v1g3 and Atp6v1e2 and Atp6v1c1 and Atp6v1a and Atp6v1b2) or (Atp6v1d and Atp6v1f and Atp6v1e1 and Atp6v1b1 and Atp6v1a and Atp6v1h and Atp6v1g1 and Atp6v1c1) or (Atp6v1d and Atp6v1f and Atp6v1g2 and Atp6v1c2 and Atp6v1b1 and Atp6v1e2 and Atp6v1h and Atp6v1a) or (Atp6v1d and Atp6v1f and Atp6v1h and Atp6v1e1 and Atp6v1c1 and Atp6v1a and Atp6v1g3 and Atp6v1b2) or (Atp6v1d and Atp6v1f and Atp6v1c2 and Atp6v1g2 and Atp6v1e2 and Atp6v1h and Atp6v1a and Atp6v1b2) or (Atp6v1d and Atp6v1f and Atp6v1g2 and Atp6v1b1 and Atp6v1e2 and Atp6v1h and Atp6v1a and Atp6v1c1) or (Atp6v1d and Atp6v1h and Atp6v1f and Atp6v1e1 and Atp6v1a and Atp6v1g1 and Atp6v1c1 and Atp6v1b2) or (Atp6v1d and Atp6v1h and Atp6v1f and Atp6v1g2 and Atp6v1e1 and Atp6v1c1 and Atp6v1a and Atp6v1b2) or (Atp6v1d and Atp6v1f and Atp6v1g3 and Atp6v1c1 and Atp6v1a and Atp6v1e2 and Atp6v1h and Atp6v1b2) or (Atp6v1d and Atp6v1h and Atp6v1f and Atp6v1g3 and Atp6v1e1 and Atp6v1a and Atp6v1c1 and Atp6v1b2) or (Atp6v1d and Atp6v1f and Atp6v1g2 and Atp6v1c2 and Atp6v1a and Atp6v1e2 and Atp6v1h and Atp6v1b2) or (Atp6v1d and Atp6v1f and Atp6v1g3 and Atp6v1e2 and Atp6v1h and Atp6v1a and Atp6v1b2 and Atp6v1c1) or (Atp6v1d and Atp6v1f and Atp6v1g2 and Atp6v1e1 and Atp6v1a and Atp6v1h and Atp6v1b2 and Atp6v1c1) or (Atp6v1d and Atp6v1f and Atp6v1g2 and Atp6v1b1 and Atp6v1e1 and Atp6v1a and Atp6v1h and Atp6v1c1) or (Atp6v1d and Atp6v1f and Atp6v1h and Atp6v1c2 and Atp6v1a and Atp6v1e2 and Atp6v1g1 and Atp6v1b2) or (Atp6v1d and Atp6v1f and Atp6v1g3 and Atp6v1c1 and Atp6v1b1 and Atp6v1a and Atp6v1e2 and Atp6v1h) or (Atp6v1d and Atp6v1f and Atp6v1g3 and Atp6v1a and Atp6v1e2 and Atp6v1h and Atp6v1c1 and Atp6v1b2) or (Atp6v1d and Atp6v1f and Atp6v1g3 and Atp6v1e1 and Atp6v1c1 and Atp6v1b1 and Atp6v1a and Atp6v1h) or (Atp6v1d and Atp6v1h and Atp6v1f and Atp6v1g3 and Atp6v1e1 and Atp6v1c2 and Atp6v1b1 and Atp6v1a) or (Atp6v1d and Atp6v1f and Atp6v1h and Atp6v1g3 and Atp6v1e1 and Atp6v1a and Atp6v1c1 and Atp6v1b2) or (Atp6v1d and Atp6v1f and Atp6v1h and Atp6v1b1 and Atp6v1a and Atp6v1e2 and Atp6v1g1 and Atp6v1c1) or (Atp6v1d and Atp6v1f and Atp6v1h and Atp6v1g3 and Atp6v1e1 and Atp6v1c1 and Atp6v1a and Atp6v1b2) or (Atp6v1d and Atp6v1f and Atp6v1e1 and Atp6v1c2 and Atp6v1g2 and Atp6v1a and Atp6v1h and Atp6v1b2) or (Atp6v1d and Atp6v1f and Atp6v1c1 and Atp6v1g2 and Atp6v1b1 and Atp6v1a and Atp6v1e2 and Atp6v1h) or (Atp6v1d and Atp6v1h and Atp6v1f and Atp6v1g3 and Atp6v1c2 and Atp6v1e2 and Atp6v1a and Atp6v1b2) or (Atp6v1d and Atp6v1f and Atp6v1h and Atp6v1e1 and Atp6v1c2 and Atp6v1b1 and Atp6v1a and Atp6v1g3) or (Atp6v1d and Atp6v1h and Atp6v1f and Atp6v1e1 and Atp6v1c2 and Atp6v1b1 and Atp6v1a and Atp6v1g1) or (Atp6v1d and Atp6v1f and Atp6v1c1 and Atp6v1a and Atp6v1e2 and Atp6v1h and Atp6v1g3 and Atp6v1b2) or (Atp6v1d and Atp6v1f and Atp6v1e1 and Atp6v1a and Atp6v1h and Atp6v1g1 and Atp6v1c1 and Atp6v1b2) or (Atp6v1d and Atp6v1h and Atp6v1f and Atp6v1g2 and Atp6v1e1 and Atp6v1b1 and Atp6v1a and Atp6v1c1) or (Atp6v1d and Atp6v1f and Atp6v1g2 and Atp6v1h and Atp6v1e1 and Atp6v1c2 and Atp6v1b1 and Atp6v1a) or (Atp6v1d and Atp6v1f and Atp6v1c1 and Atp6v1a and Atp6v1e2 and Atp6v1h and Atp6v1g1 and Atp6v1b2) or (Atp6v1d and Atp6v1f and Atp6v1b1 and Atp6v1a and Atp6v1e2 and Atp6v1h and Atp6v1g1 and Atp6v1c1) or (Atp6v1d and Atp6v1f and Atp6v1g2 and Atp6v1e2 and Atp6v1h and Atp6v1c1 and Atp6v1a and Atp6v1b2) or (Atp6v1d and Atp6v1h and Atp6v1f and Atp6v1e1 and Atp6v1c2 and Atp6v1g2 and Atp6v1b1 and Atp6v1a) or (Atp6v1d and Atp6v1h and Atp6v1f and Atp6v1e2 and Atp6v1g3 and Atp6v1c1 and Atp6v1a and Atp6v1b2) or (Atp6v1d and Atp6v1f and Atp6v1e1 and Atp6v1b1 and Atp6v1a and Atp6v1h and Atp6v1g3 and Atp6v1c1) or (Atp6v1d and Atp6v1h and Atp6v1f and Atp6v1c1 and Atp6v1a and Atp6v1e2 and Atp6v1g1 and Atp6v1b2) or (Atp6v1d and Atp6v1f and Atp6v1g1 and Atp6v1h and Atp6v1e1 and Atp6v1c1 and Atp6v1a and Atp6v1b2) or (Atp6v1d and Atp6v1h and Atp6v1f and Atp6v1e1 and Atp6v1c1 and Atp6v1g2 and Atp6v1b1 and Atp6v1a) or (Atp6v1d and Atp6v1f and Atp6v1g3 and Atp6v1b1 and Atp6v1a and Atp6v1e2 and Atp6v1h and Atp6v1c1) or (Atp6v1d and Atp6v1f and Atp6v1g3 and Atp6v1e1 and Atp6v1c2 and Atp6v1a and Atp6v1h and Atp6v1b2) or (Atp6v1d and Atp6v1f and Atp6v1g2 and Atp6v1a and Atp6v1e2 and Atp6v1h and Atp6v1c1 and Atp6v1b2) or (Atp6v1d and Atp6v1f and Atp6v1g2 and Atp6v1c2 and Atp6v1e2 and Atp6v1h and Atp6v1a and Atp6v1b2) or (Atp6v1d and Atp6v1f and Atp6v1h and Atp6v1c1 and Atp6v1b1 and Atp6v1a and Atp6v1e2 and Atp6v1g1) or (Atp6v1d and Atp6v1h and Atp6v1f and Atp6v1e1 and Atp6v1c2 and Atp6v1a and Atp6v1g3 and Atp6v1b2) or (Atp6v1d and Atp6v1h and Atp6v1f and Atp6v1c2 and Atp6v1g2 and Atp6v1b1 and Atp6v1e2 and Atp6v1a) or (Atp6v1d and Atp6v1f and Atp6v1g2 and Atp6v1c2 and Atp6v1b1 and Atp6v1a and Atp6v1e2 and Atp6v1h) or (Atp6v1d and Atp6v1f and Atp6v1h and Atp6v1e1 and Atp6v1c2 and Atp6v1a and Atp6v1g1 and Atp6v1b2) or (Atp6v1d and Atp6v1f and Atp6v1c2 and Atp6v1g2 and Atp6v1b1 and Atp6v1a and Atp6v1e2 and Atp6v1h) or (Atp6v1d and Atp6v1h and Atp6v1f and Atp6v1c2 and Atp6v1g2 and Atp6v1e2 and Atp6v1a and Atp6v1b2) or (Atp6v1d and Atp6v1f and Atp6v1b1 and Atp6v1e2 and Atp6v1g3 and Atp6v1h and Atp6v1c1 and Atp6v1a) or (Atp6v1d and Atp6v1f and Atp6v1h and Atp6v1e1 and Atp6v1c2 and Atp6v1g2 and Atp6v1a and Atp6v1b2) or (Atp6v1d and Atp6v1f and Atp6v1g2 and Atp6v1e1 and Atp6v1c2 and Atp6v1b1 and Atp6v1a and Atp6v1h) or (Atp6v1d and Atp6v1h and Atp6v1f and Atp6v1e1 and Atp6v1c1 and Atp6v1g2 and Atp6v1a and Atp6v1b2) or (Atp6v1d and Atp6v1f and Atp6v1h and Atp6v1a and Atp6v1e2 and Atp6v1g1 and Atp6v1c1 and Atp6v1b2) or (Atp6v1d and Atp6v1f and Atp6v1c1 and Atp6v1b1 and Atp6v1a and Atp6v1e2 and Atp6v1h and Atp6v1g3) or (Atp6v1d and Atp6v1f and Atp6v1g2 and Atp6v1e1 and Atp6v1c2 and Atp6v1a and Atp6v1h and Atp6v1b2) or (Atp6v1d and Atp6v1f and Atp6v1h and Atp6v1c1 and Atp6v1a and Atp6v1e2 and Atp6v1g1 and Atp6v1b2) or (Atp6v1d and Atp6v1f and Atp6v1g3 and Atp6v1c2 and Atp6v1e2 and Atp6v1h and Atp6v1a and Atp6v1b2) or (Atp6v1d and Atp6v1f and Atp6v1c1 and Atp6v1b1 and Atp6v1a and Atp6v1e2 and Atp6v1h and Atp6v1g1) or (Atp6v1d and Atp6v1f and Atp6v1e1 and Atp6v1c1 and Atp6v1b1 and Atp6v1a and Atp6v1h and Atp6v1g1) or (Atp6v1d and Atp6v1h and Atp6v1f and Atp6v1g2 and Atp6v1e1 and Atp6v1c2 and Atp6v1b1 and Atp6v1a) or (Atp6v1d and Atp6v1f and Atp6v1c2 and Atp6v1b1 and Atp6v1a and Atp6v1e2 and Atp6v1h and Atp6v1g1) or (Atp6v1d and Atp6v1f and Atp6v1g3 and Atp6v1e1 and Atp6v1c2 and Atp6v1b1 and Atp6v1a and Atp6v1h) or (Atp6v1d and Atp6v1h and Atp6v1f and Atp6v1e1 and Atp6v1g2 and Atp6v1a and Atp6v1c1 and Atp6v1b2) or (Atp6v1d and Atp6v1h and Atp6v1f and Atp6v1b1 and Atp6v1e2 and Atp6v1g3 and Atp6v1a and Atp6v1c1) or (Atp6v1d and Atp6v1h and Atp6v1f and Atp6v1c2 and Atp6v1b1 and Atp6v1e2 and Atp6v1g3 and Atp6v1a) or (Atp6v1d and Atp6v1h and Atp6v1f and Atp6v1g3 and Atp6v1b1 and Atp6v1e2 and Atp6v1a and Atp6v1c1) or (Atp6v1d and Atp6v1f and Atp6v1a and Atp6v1e2 and Atp6v1h and Atp6v1g3 and Atp6v1c1 and Atp6v1b2) or (Atp6v1d and Atp6v1f and Atp6v1g2 and Atp6v1c1 and Atp6v1b1 and Atp6v1a and Atp6v1e2 and Atp6v1h) or (Atp6v1d and Atp6v1h and Atp6v1f and Atp6v1e1 and Atp6v1c2 and Atp6v1b1 and Atp6v1a and Atp6v1g3) or (Atp6v1d and Atp6v1h and Atp6v1f and Atp6v1e1 and Atp6v1b1 and Atp6v1a and Atp6v1g1 and Atp6v1c1) or (Atp6v1d and Atp6v1h and Atp6v1f and Atp6v1e1 and Atp6v1a and Atp6v1g3 and Atp6v1c1 and Atp6v1b2) or (Atp6v1d and Atp6v1f and Atp6v1h and Atp6v1e1 and Atp6v1c2 and Atp6v1b1 and Atp6v1a and Atp6v1g1) or (Atp6v1d and Atp6v1f and Atp6v1b1 and Atp6v1a and Atp6v1e2 and Atp6v1h and Atp6v1g3 and Atp6v1c1) or (Atp6v1d and Atp6v1f and Atp6v1c2 and Atp6v1b1 and Atp6v1a and Atp6v1e2 and Atp6v1h and Atp6v1g3) or (Atp6v1d and Atp6v1h and Atp6v1f and Atp6v1g3 and Atp6v1e1 and Atp6v1c1 and Atp6v1b1 and Atp6v1a) or (Atp6v1d and Atp6v1h and Atp6v1f and Atp6v1g2 and Atp6v1e1 and Atp6v1c2 and Atp6v1a and Atp6v1b2) or (Atp6v1d and Atp6v1f and Atp6v1b1 and Atp6v1g3 and Atp6v1h and Atp6v1e1 and Atp6v1c1 and Atp6v1a))

Genes: Slc36a1, Slc17a5, Slc29a3, Slc27a5, Atp6v0a4, Atp6v0b, Atp6v0c, Atp6v0e, Atp6v0d2, Atp6v0d1, Atp6v0a1, Tcirg1, Atp6v0a2, Atp6v1d, Atp6v1f, Atp6v1e1, Atp6v1c2, Atp6v1a, Atp6v1h, Atp6v1g1, Atp6v1b2, Atp6v1g3, Atp6v1b1, Atp6v1e2, Atp6v1g2, Atp6v1c1